L-idonate degradation in [Clostridium] asparagiforme == lavalense (metagenomic species pangenome msp_0360)
Subsystem of Gut microbiome atlas model msp_0360, a genome-scale metabolic model of [Clostridium] asparagiforme == lavalense (metagenomic species pangenome msp_0360). It holds 4 reactions.
The model file names no subsystems; reactions are grouped by the subsystem or pathway that their identifiers have in BiGG, VMH, KEGG or MetaCyc, so a group may be only a fragment of its pathway.

reaction | equation | compartment | EC | gene rule | PMID
D-Gluconate:NAD+ 5-oxidoreductase | NADH + H+ + 5-Dehydrogluconate → NAD + GLCN | cytosol | 1.1.1.69 | - | -
D-Gluconate:NADP+ 5-oxidoreductase | NADPH + H+ + 5-Dehydrogluconate → NADP + GLCN | cytosol | 1.1.1.69 | - | -
L-Idonate:NAD oxidoreductase | NADH + H+ + 5-Dehydrogluconate → NAD + L-Idonate | cytosol | 1.1.1.264 | - | -
L-Idonate:NADP oxidoreductase | NADPH + H+ + 5-Dehydrogluconate → NADP + L-Idonate | cytosol | 1.1.1.128, 1.1.1.264 | - | -